Fluorobenzoate degradation in Escherichia coli DEC10A
Subsystem of AGORA2 Escherichia coli DEC10A, a genome-scale metabolic model of Escherichia coli DEC10A, version 2.01. It holds 3 reactions and 1 gene.

1. 3-fluorocyclohexadiene-cis,cis-1,2-diol-1-carboxylate:NAD+oxidoreductase (decarboxylating) (3FCHDCOR)
   3-Fluorocyclohexadiene-cis,cis-1,2-diol-1-carboxylate + NAD+ → 3-Fluorocatechol + CO2 + NADH  (cytosol)
   Genes: WP_000347630.1

2. 4-fluorocyclohexadiene-cis,cis-1,2-diol-1-carboxylate:NAD+oxidoreductase (decarboxylating) (4FCHDCOR)
   4-Fluorocyclohexadiene-cis,cis-1,2-diol-1-carboxylate + NAD+ ⇌ 4-Fluorocatechol + CO2 + NADH  (cytosol)
   Genes: WP_000347630.1

3. 5-Fluorocyclohexadiene-cis,cis-1,2-diol-1-carboxylate:NAD+oxidoreductase (decarboxylating) (5FCHDCOR)
   5-Fluorocyclohexadiene-cis,cis-1,2-diol-1-carboxylate + NAD+ ⇌ 4-Fluorocatechol + CO2 + NADH  (cytosol)
   Genes: WP_000347630.1